One subsystem of Staphylococcus_intermedius_ATCC_27335 (opencobra/cobratoolbox), a genome-scale metabolic model of Staphylococcus intermedius: 15 reactions and 23 genes.

- acetate + ATP <=> Acetyl phosphate + ADP in the cytosol. acetate kinase (EC 2.7.2.1, 2.7.2.15), encoded by g.31991.CDS.1795.
- Acetyl-CoA + phosphate <=> Acetyl phosphate + CoA in the cytosol. phosphotransacetylase (EC 2.3.1.8), encoded by g.31991.CDS.1200.
- D-Glyceraldehyde + H+ + NADH <=> Glycerol + NAD+ in the cytosol. alcohol dehydrogenase (glycerol) (EC 1.1.1.21, 1.1.1.72), encoded by g.31991.CDS.19 or g.31991.CDS.981 or g.31991.CDS.735 or g.31991.CDS.1395.
- (S)-lactate => acetaldehyde + Formate in the cytosol. S lactate acetaldehyde lyase formate forming, irreversible, encoded by g.31991.CDS.1135.
- acetaldehyde + CoA + NAD+ <=> Acetyl-CoA + H+ + NADH in the cytosol. acetaldehyde dehydrogenase (acetylating) (EC 1.2.1.10), encoded by g.31991.CDS.19 or g.31991.CDS.834 or g.31991.CDS.540.
- Acetyl-CoA + Carboxybiotin-carboxyl-carrier protein => Holocarboxylase (biotin covalent bound to Lys residue of apoC) + Malonyl-CoA in the cytosol. Acetyl-CoA:carbon-dioxide ligase (ADP-forming), encoded by g.31991.CDS.976 and g.31991.CDS.950.
- Acetyl-CoA + CO2 + Reduced ferredoxin <=> CoA + Oxidized ferredoxin + H+ + pyruvate in the cytosol. Pyruvate-flavodoxin oxidoreductase (EC 1.2.7.-), encoded by g.31991.CDS.138.
- 2 Ferricytochrome c + (S)-lactate <=> 2 Ferrocytochrome C + 2 H+ + pyruvate in the cytosol. L-Lactate dehydrogenase, reversible, encoded by g.31991.CDS.1629.
- CoA + pyruvate => Acetyl-CoA + Formate in the cytosol. pyruvate formate lyase (EC 2.3.1.54), encoded by (g.31991.CDS.366 or g.31991.CDS.151 or g.31991.CDS.639) or (g.31991.CDS.866 or g.31991.CDS.444 or g.31991.CDS.107).
- (S)-lactate + Ubiquinone-8 => pyruvate + Ubiquinol-8 in the cytosol. L-Lactate dehydrogenase (ubiquinone) (EC 1.1.2.3), encoded by g.31991.CDS.1629.
- (S)-lactate + Menaquinone 8 => Menaquinol 8 + pyruvate in the cytosol. L-Lactate dehydrogenase (menaquinone) (EC 1.1.2.3), encoded by g.31991.CDS.1629.
- H+ + Oxaloacetate + phosphate <=> CO2 + H2O + Phosphoenolpyruvate in the cytosol. phosphoenolpyruvate carboxylase, reversible, encoded by g.31991.CDS.534.
- acetate + Diphosphate => Acetyl phosphate + phosphate in the cytosol. Pyrophosphate:acetate phosphotransferase, encoded by g.31991.CDS.95.
- H2O + (R)-S-lactoylglutathionate(1-) => Reduced glutathione + H+ + (R)-lactate in the cytosol. Hydroxyacylglutathione Hydrolase (EC 3.1.2.6), encoded by g.31991.CDS.851.
- Reduced glutathione + methylglyoxal => (R)-S-lactoylglutathionate(1-) in the cytosol. Lactoylglutathione Lyase (EC 4.4.1.5), encoded by g.31991.CDS.1565.

Genes: g.31991.CDS.19, g.31991.CDS.834, g.31991.CDS.540, g.31991.CDS.976, g.31991.CDS.950, g.31991.CDS.1795, g.31991.CDS.981, g.31991.CDS.735, g.31991.CDS.1395, g.31991.CDS.851, g.31991.CDS.1135, g.31991.CDS.1565, g.31991.CDS.1629, g.31991.CDS.366, g.31991.CDS.151, g.31991.CDS.639, g.31991.CDS.866, g.31991.CDS.444, g.31991.CDS.107, g.31991.CDS.138, g.31991.CDS.534, g.31991.CDS.95, g.31991.CDS.1200

Subsystem: Pyruvate metabolism